One subsystem of akk_GCF_023516715.1 (Zhangjyfree/fast-mic-manuscript), a genome-scale metabolic model of an organism or community that the file does not name: 3 reactions and 3 genes.

1. 6-Phospho-D-gluconate hydro-lyase(2-dehydro-3-deoxy-6-phospho-D-gluconate-forming), EC 4.2.1.12
   6-Phospho-D-gluconate -> H2O + 2-Keto-3-deoxy-6-phosphogluconate  (cytosol)
   Genes: NZ_JAMGSI010000002_1_150
   KEGG R02036; MetaNetX MNXR97898

2. D-4-Hydroxy-2-oxoglutarate glyoxylate-lyase, EC 4.1.1.112
   (2R)-2-hydroxy-4-oxopentanedioate <-> Pyruvate + Glyoxalate  (cytosol)
   Genes: NZ_JAMGSI010000001_1_748 or NZ_JAMGSI010000001_1_9

3. 6-Phospho-D-gluconate hydro-lyase(2-dehydro-3-deoxy-6-phospho-D-gluconate-forming), EC 4.2.1.12
   6-Phospho-D-gluconate -> H2O + 2-Dehydro-3-deoxy-D-galactonate 6-phosphate  (cytosol)
   Genes: NZ_JAMGSI010000002_1_150

Subsystem: Entner-Doudoroff shunt